Biosynthesis of secondary metabolites - Pollutimonas sp. M17 (part 1 of 3)
KEGG pathway poll01110
Organism: Pollutimonas sp. M17 (Prokaryotes > Bacteria > Betaproteobacteria > Pollutimonas)
Projected from a reference pathway through KEGG orthologs, so not all of it need apply to this organism.
Class: Pathway map

Valine/isoleucine biosynthesis, pyruvate => valine / 2-oxobutanoate => isoleucine (module M00019, complete in this genome)
Step 1: Pyruvate <=> (S)-2-Acetolactate. (S)-2-Acetolactate + CO2 <=> 2 Pyruvate (R00226, EC 2.2.1.6). Catalysed by acetolactate synthase I/II/III large subunit: ilvB (OEG81_00265), OEG81_12680, OEG81_13605; acetolactate synthase I/III small subunit: ilvN (OEG81_12675).
Step 2: (S)-2-Acetolactate <=> 3-Hydroxy-3-methyl-2-oxobutanoic acid (R05071, EC 1.1.1.86). Catalysed by ketol-acid reductoisomerase: ilvC (OEG81_12670).
Step 3: 3-Hydroxy-3-methyl-2-oxobutanoic acid <=> (R)-2,3-Dihydroxy-3-methylbutanoate. (R)-2,3-Dihydroxy-3-methylbutanoate + NADP+ <=> 3-Hydroxy-3-methyl-2-oxobutanoic acid + NADPH + H+ (R04440, EC 1.1.1.86). Catalysed by ketol-acid reductoisomerase: ilvC.
Alternative to steps 2-3: (S)-2-Acetolactate => (R)-2,3-Dihydroxy-3-methylbutanoate. (R)-2,3-Dihydroxy-3-methylbutanoate + NADP+ <=> (S)-2-Acetolactate + NADPH + H+ (R04439, EC 1.1.1.86). Catalysed by ketol-acid reductoisomerase: ilvC.
Step 4: (R)-2,3-Dihydroxy-3-methylbutanoate <=> 3-Methyl-2-oxobutanoic acid. (R)-2,3-Dihydroxy-3-methylbutanoate <=> 3-Methyl-2-oxobutanoic acid + H2O (R04441, EC 4.2.1.9). Catalysed by dihydroxy-acid dehydratase: ilvD (OEG81_15390), ilvD (OEG81_15430).
Step 5: 3-Methyl-2-oxobutanoic acid <=> L-Valine. L-Valine + 2-Oxoglutarate <=> 3-Methyl-2-oxobutanoic acid + L-Glutamate (R01214, EC 2.6.1.42). Catalysed by branched-chain amino acid aminotransferase: OEG81_13315.
Step 6: New starting compound: 2-Oxobutanoate <=> (S)-2-Aceto-2-hydroxybutanoate. Pyruvate + 2-Oxobutanoate <=> (S)-2-Aceto-2-hydroxybutanoate + CO2 (R08648, EC 2.2.1.6). Catalysed by acetolactate synthase I/II/III large subunit: ilvB, OEG81_12680, OEG81_13605; acetolactate synthase I/III small subunit: ilvN.
Step 7: (S)-2-Aceto-2-hydroxybutanoate <=> (R)-3-Hydroxy-3-methyl-2-oxopentanoate (R05069, EC 1.1.1.86). Catalysed by ketol-acid reductoisomerase: ilvC.
Step 8: (R)-3-Hydroxy-3-methyl-2-oxopentanoate <=> (R)-2,3-Dihydroxy-3-methylpentanoate. (R)-2,3-Dihydroxy-3-methylpentanoate + NADP+ <=> (R)-3-Hydroxy-3-methyl-2-oxopentanoate + NADPH + H+ (R05068, EC 1.1.1.86). Catalysed by ketol-acid reductoisomerase: ilvC.
Step 9: (R)-2,3-Dihydroxy-3-methylpentanoate <=> (S)-3-Methyl-2-oxopentanoic acid. (R)-2,3-Dihydroxy-3-methylpentanoate <=> (S)-3-Methyl-2-oxopentanoic acid + H2O (R05070, EC 4.2.1.9). Catalysed by dihydroxy-acid dehydratase: ilvD.
Step 10: (S)-3-Methyl-2-oxopentanoic acid <=> L-Isoleucine. L-Isoleucine + 2-Oxoglutarate <=> (S)-3-Methyl-2-oxopentanoic acid + L-Glutamate (R02199, EC 2.6.1.42). Catalysed by branched-chain amino acid aminotransferase: OEG81_13315.

Heme biosynthesis, plants and bacteria, glutamate => heme (module M00121, complete in this genome)
Step 1: L-Glutamate <=> L-Glutamyl-tRNA(Glu). tRNA(Glu) + L-Glutamate + ATP <=> L-Glutamyl-tRNA(Glu) + Diphosphate + AMP (R05578, EC 6.1.1.17). Catalysed by glutamyl-tRNA synthetase: gltX (OEG81_02895).
Step 2: L-Glutamyl-tRNA(Glu) <=> (S)-4-Amino-5-oxopentanoate. L-Glutamyl-tRNA(Glu) + NADPH + H+ <=> (S)-4-Amino-5-oxopentanoate + tRNA(Glu) + NADP+ (R04109, EC 1.2.1.70). Catalysed by glutamyl-tRNA reductase: hemA (OEG81_02230).
Step 3: (S)-4-Amino-5-oxopentanoate <=> 5-Aminolevulinate. 5-Aminolevulinate <=> (S)-4-Amino-5-oxopentanoate (R02272, EC 5.4.3.8). Catalysed by glutamate-1-semialdehyde 2,1-aminomutase: OEG81_01210, hemL (OEG81_02700).
Step 4: 5-Aminolevulinate <=> Porphobilinogen. 2 5-Aminolevulinate <=> Porphobilinogen + 2 H2O (R00036, EC 4.2.1.24). Catalysed by porphobilinogen synthase: hemB (OEG81_17625).
Step 5: Porphobilinogen <=> Hydroxymethylbilane. 4 Porphobilinogen + H2O <=> Hydroxymethylbilane + 4 Ammonia (R00084, EC 2.5.1.61). Catalysed by hydroxymethylbilane synthase: hemC (OEG81_10300).
Step 6: Hydroxymethylbilane <=> Uroporphyrinogen III. Hydroxymethylbilane <=> Uroporphyrinogen III + H2O (R03165, EC 4.2.1.75). Catalysed by uroporphyrinogen-III synthase: OEG81_10295.
Step 7: Uroporphyrinogen III <=> Coproporphyrinogen III. Uroporphyrinogen III <=> Coproporphyrinogen III + 4 CO2 (R03197, EC 4.1.1.37). Catalysed by uroporphyrinogen decarboxylase: hemE (OEG81_02355).
Step 8: Coproporphyrinogen III <=> Protoporphyrinogen IX. Coproporphyrinogen III + Oxygen <=> Protoporphyrinogen IX + 2 CO2 + 2 H2O (R03220, EC 1.3.3.3). Catalysed by coproporphyrinogen III oxidase: hemF (OEG81_11525). Alternatively: Coproporphyrinogen III + 2 S-Adenosyl-L-methionine <=> Protoporphyrinogen IX + 2 CO2 + 2 L-Methionine + 2 5'-Deoxyadenosine (R06895, EC 1.3.98.3). Catalysed by oxygen-independent coproporphyrinogen III oxidase: hemN (OEG81_07150).
Step 9: Protoporphyrinogen IX => Protoporphyrin. Protoporphyrinogen IX + 3 Acceptor <=> Protoporphyrin + 3 Reduced acceptor (R12605, EC 1.3.99.-). Catalysed by protoporphyrinogen IX oxidase: OEG81_05905.
Step 10: Protoporphyrin <=> Heme. Protoporphyrin + Fe2+ <=> Heme + 2 H+ (R00310, EC 4.98.1.1). Catalysed by protoporphyrin/coproporphyrin ferrochelatase: hemH (OEG81_12995).

Histidine biosynthesis, PRPP => histidine (module M00026, complete in this genome)
Step 1: 5-Phospho-alpha-D-ribose 1-diphosphate <=> 1-(5-Phospho-D-ribosyl)-ATP. 1-(5-Phospho-D-ribosyl)-ATP + Diphosphate <=> ATP + 5-Phospho-alpha-D-ribose 1-diphosphate (R01071, EC 2.4.2.17). Catalysed by ATP phosphoribosyltransferase: hisG (OEG81_00745); ATP phosphoribosyltransferase regulatory subunit: OEG81_10485.
Step 2: 1-(5-Phospho-D-ribosyl)-ATP <=> Phosphoribosyl-AMP. 1-(5-Phospho-D-ribosyl)-ATP + H2O <=> Phosphoribosyl-AMP + Diphosphate (R04035, EC 3.6.1.31). Catalysed by phosphoribosyl-ATP pyrophosphohydrolase: OEG81_00710.
Step 3: Phosphoribosyl-AMP <=> 5-(5-Phospho-D-ribosylaminoformimino)-1-(5-phosphoribosyl)-imidazole-4-carboxamide. Phosphoribosyl-AMP + H2O <=> 5-(5-Phospho-D-ribosylaminoformimino)-1-(5-phosphoribosyl)-imidazole-4-carboxamide (R04037, EC 3.5.4.19). Catalysed by phosphoribosyl-AMP cyclohydrolase: hisI (OEG81_00715).
Step 4: 5-(5-Phospho-D-ribosylaminoformimino)-1-(5-phosphoribosyl)-imidazole-4-carboxamide <=> N-(5'-Phospho-D-1'-ribulosylformimino)-5-amino-1-(5''-phospho-D-ribosyl)-4-imidazolecarboxamide (R04640, EC 5.3.1.16). Catalysed by phosphoribosylformimino-5-aminoimidazole carboxamide ribotide isomerase: hisA (OEG81_00725).
Step 5: N-(5'-Phospho-D-1'-ribulosylformimino)-5-amino-1-(5''-phospho-D-ribosyl)-4-imidazolecarboxamide <=> D-erythro-1-(Imidazol-4-yl)glycerol 3-phosphate. N-(5'-Phospho-D-1'-ribulosylformimino)-5-amino-1-(5''-phospho-D-ribosyl)-4-imidazolecarboxamide + L-Glutamine <=> D-erythro-1-(Imidazol-4-yl)glycerol 3-phosphate + 1-(5'-Phosphoribosyl)-5-amino-4-imidazolecarboxamide + L-Glutamate (R04558, EC 4.3.2.10). Catalysed by imidazole glycerol-phosphate synthase subunit HisF: hisF (OEG81_00720); imidazole glycerol-phosphate synthase subunit HisH: hisH (OEG81_00730).
Step 6: D-erythro-1-(Imidazol-4-yl)glycerol 3-phosphate <=> 3-(Imidazol-4-yl)-2-oxopropyl phosphate. D-erythro-1-(Imidazol-4-yl)glycerol 3-phosphate <=> 3-(Imidazol-4-yl)-2-oxopropyl phosphate + H2O (R03457, EC 4.2.1.19). Catalysed by imidazoleglycerol-phosphate dehydratase: hisB (OEG81_00735).
Step 7: 3-(Imidazol-4-yl)-2-oxopropyl phosphate <=> L-Histidinol phosphate. L-Histidinol phosphate + 2-Oxoglutarate <=> 3-(Imidazol-4-yl)-2-oxopropyl phosphate + L-Glutamate (R03243, EC 2.6.1.9). Catalysed by histidinol-phosphate aminotransferase: hisC (OEG81_10510), hisC (OEG81_11055).
Step 8: L-Histidinol phosphate <=> L-Histidinol. Reaction R03013. No gene is listed for this step.
Step 9: L-Histidinol <=> L-Histidinal. L-Histidinol + NAD+ <=> L-Histidinal + NADH + H+ (R03012, EC 1.1.1.23). Catalysed by histidinol dehydrogenase: hisD (OEG81_00740).
Step 10: L-Histidinal <=> L-Histidine. L-Histidinal + H2O + NAD+ <=> L-Histidine + NADH + H+ (R01163, EC 1.1.1.23). Catalysed by histidinol dehydrogenase: hisD.

Ubiquinone biosynthesis, prokaryotes, chorismate (+ polyprenyl-PP) => ubiquinol (module M00117, complete in this genome)
Step 1: Chorismate <=> 4-Hydroxybenzoate. 4-Hydroxybenzoate + Pyruvate <=> Chorismate (R01302, EC 4.1.3.40). Catalysed by chorismate lyase: OEG81_08415.
Step 2: 4-Hydroxybenzoate + all-trans-Polyprenyl diphosphate <=> 4-Hydroxy-3-polyprenylbenzoate. all-trans-Polyprenyl diphosphate + 4-Hydroxybenzoate <=> 4-Hydroxy-3-polyprenylbenzoate + Diphosphate (R05000, EC 2.5.1.39). Catalysed by 4-hydroxybenzoate polyprenyltransferase: ubiA (OEG81_17415).
Step 3: 4-Hydroxy-3-polyprenylbenzoate <=> 2-Polyprenylphenol. 2-Polyprenylphenol + CO2 <=> 4-Hydroxy-3-polyprenylbenzoate (R04985, EC 4.1.1.98). Catalysed by 4-hydroxy-3-polyprenylbenzoate decarboxylase: ubiD (OEG81_13770); flavin prenyltransferase: OEG81_02250.
Step 4: 2-Polyprenylphenol <=> 2-Polyprenyl-6-hydroxyphenol. 2-Polyprenylphenol + NADPH + H+ + Oxygen <=> 2-Polyprenyl-6-hydroxyphenol + NADP+ + H2O (R08768, EC 1.14.13.240). Catalysed by 2-polyprenylphenol 6-hydroxylase: OEG81_01900.
Step 5: 2-Polyprenyl-6-hydroxyphenol <=> 2-Polyprenyl-6-methoxyphenol. 2-Polyprenyl-6-hydroxyphenol + S-Adenosyl-L-methionine <=> 2-Polyprenyl-6-methoxyphenol + S-Adenosyl-L-homocysteine (R08769, EC 2.1.1.222). Catalysed by 2-polyprenyl-6-hydroxyphenyl methylase / 3-demethylubiquinone-9 3-methyltransferase: ubiG (OEG81_11080).
Step 6: 2-Polyprenyl-6-methoxyphenol <=> 2-Methoxy-6-all-trans-polyprenyl-1,4-benzoquinol. 2-Polyprenyl-6-methoxyphenol + Oxygen <=> 2-Methoxy-6-all-trans-polyprenyl-1,4-benzoquinol + H2O (R12658, EC 1.14.13.-). Catalysed by 2-octaprenyl-6-methoxyphenol hydroxylase: OEG81_13360.
Step 7: 2-Methoxy-6-all-trans-polyprenyl-1,4-benzoquinol <=> 5-Methoxy-2-methyl-3-(all-trans-polyprenyl)benzene-1,4-diol. S-Adenosyl-L-methionine + 2-Methoxy-6-all-trans-polyprenyl-1,4-benzoquinol <=> S-Adenosyl-L-homocysteine + 5-Methoxy-2-methyl-3-(all-trans-polyprenyl)benzene-1,4-diol (R09737, EC 2.1.1.201). Catalysed by demethylmenaquinone methyltransferase / 2-methoxy-6-polyprenyl-1,4-benzoquinol methylase: ubiE (OEG81_16125).
Step 8: 5-Methoxy-2-methyl-3-(all-trans-polyprenyl)benzene-1,4-diol <=> 3-Demethylubiquinol. 5-Methoxy-2-methyl-3-(all-trans-polyprenyl)benzene-1,4-diol + Reduced acceptor + Oxygen <=> 3-Demethylubiquinol + Acceptor + H2O (R12067, EC 1.14.99.60). Catalysed by 3-demethoxyubiquinol 3-hydroxylase: coq7 (OEG81_14415).
Step 9: 3-Demethylubiquinol <=> Ubiquinol. S-Adenosyl-L-methionine + 3-Demethylubiquinol <=> S-Adenosyl-L-homocysteine + Ubiquinol (R12657, EC 2.1.1.64). Catalysed by 2-polyprenyl-6-hydroxyphenyl methylase / 3-demethylubiquinone-9 3-methyltransferase: ubiG.

Siroheme biosynthesis, glutamyl-tRNA => siroheme (module M00846, complete in this genome)
Step 1: L-Glutamyl-tRNA(Glu) <=> (S)-4-Amino-5-oxopentanoate. Reaction R04109 (hemA), as in step 2 of module M00121.
Step 2: (S)-4-Amino-5-oxopentanoate <=> 5-Aminolevulinate. Reaction R02272 (OEG81_01210, hemL), as in step 3 of module M00121.
Step 3: 5-Aminolevulinate <=> Porphobilinogen. Reaction R00036 (hemB), as in step 4 of module M00121.
Step 4: Porphobilinogen <=> Hydroxymethylbilane. Reaction R00084 (hemC), as in step 5 of module M00121.
Step 5: Hydroxymethylbilane <=> Uroporphyrinogen III. Reaction R03165 (OEG81_10295), as in step 6 of module M00121.
Step 6: Uroporphyrinogen III <=> Precorrin 2. 2 S-Adenosyl-L-methionine + Uroporphyrinogen III <=> 2 S-Adenosyl-L-homocysteine + Precorrin 2 (R03194, EC 2.1.1.107). Catalysed by uroporphyrin-III C-methyltransferase / precorrin-2 dehydrogenase / sirohydrochlorin ferrochelatase: cysG (OEG81_04845); uroporphyrin-III C-methyltransferase: cobA (OEG81_00125); uroporphyrin-III C-methyltransferase: OEG81_10290.
Step 7: Precorrin 2 <=> Sirohydrochlorin. Precorrin 2 + NAD+ <=> Sirohydrochlorin + NADH + H+ (R03947, EC 1.3.1.76). Catalysed by uroporphyrin-III C-methyltransferase / precorrin-2 dehydrogenase / sirohydrochlorin ferrochelatase: cysG.
Step 8: Sirohydrochlorin <=> Siroheme. Siroheme + 2 H+ <=> Fe2+ + Sirohydrochlorin (R02864, EC 4.99.1.4). Catalysed by uroporphyrin-III C-methyltransferase / precorrin-2 dehydrogenase / sirohydrochlorin ferrochelatase: cysG.

Ubiquinone biosynthesis, O2-independent, prokaryotes, chorismate (+ polyprenyl-PP) => ubiquinol (module M00989, complete in this genome)
Step 1: Chorismate <=> 4-Hydroxybenzoate. Reaction R01302 (OEG81_08415), as in step 1 of module M00117.
Step 2: 4-Hydroxybenzoate + all-trans-Polyprenyl diphosphate <=> 4-Hydroxy-3-polyprenylbenzoate. Reaction R05000 (ubiA), as in step 2 of module M00117.
Step 3: 4-Hydroxy-3-polyprenylbenzoate <=> 2-Polyprenylphenol. Reaction R04985 (ubiD, OEG81_02250), as in step 3 of module M00117.
Step 4: 2-Polyprenylphenol <=> 2-Polyprenyl-6-hydroxyphenol. 2-Polyprenylphenol + Prephenate + Acceptor <=> 2-Polyprenyl-6-hydroxyphenol + Phenylpyruvate + CO2 + Reduced acceptor (R13439, EC 1.97.1.15). Catalysed by 2-(all-trans-polyprenyl)phenol 6-hydroxylase (prephenate) UbiU: OEG81_07180; 2-(all-trans-polyprenyl)phenol 6-hydroxylase (prephenate) UbiV: OEG81_07185.
Step 5: 2-Polyprenyl-6-hydroxyphenol <=> 2-Polyprenyl-6-methoxyphenol. Reaction R08769 (ubiG), as in step 5 of module M00117.
Step 6: 2-Polyprenyl-6-methoxyphenol <=> 2-Methoxy-6-all-trans-polyprenyl-1,4-benzoquinol. 2-Polyprenyl-6-methoxyphenol + Prephenate + Acceptor <=> 2-Methoxy-6-all-trans-polyprenyl-1,4-benzoquinol + Phenylpyruvate + CO2 + Reduced acceptor (R13440, EC 1.97.1.15). Catalysed by 2-(all-trans-polyprenyl)phenol 6-hydroxylase (prephenate) UbiU: OEG81_07180; 2-(all-trans-polyprenyl)phenol 6-hydroxylase (prephenate) UbiV: OEG81_07185.
Step 7: 2-Methoxy-6-all-trans-polyprenyl-1,4-benzoquinol <=> 5-Methoxy-2-methyl-3-(all-trans-polyprenyl)benzene-1,4-diol. Reaction R09737 (ubiE), as in step 7 of module M00117.
Step 8: 5-Methoxy-2-methyl-3-(all-trans-polyprenyl)benzene-1,4-diol <=> 3-Demethylubiquinol. 5-Methoxy-2-methyl-3-(all-trans-polyprenyl)benzene-1,4-diol + Prephenate + Acceptor <=> 3-Demethylubiquinol + Phenylpyruvate + CO2 + Reduced acceptor (R13441, EC 1.97.1.15). Catalysed by 2-(all-trans-polyprenyl)phenol 6-hydroxylase (prephenate) UbiU: OEG81_07180; 2-(all-trans-polyprenyl)phenol 6-hydroxylase (prephenate) UbiV: OEG81_07185.
Step 9: 3-Demethylubiquinol <=> Ubiquinol. Reaction R12657 (ubiG), as in step 9 of module M00117.

Shikimate pathway, phosphoenolpyruvate + erythrose-4P => chorismate (module M00022, complete in this genome)
Step 1: Phosphoenolpyruvate + D-Erythrose 4-phosphate <=> 2-Dehydro-3-deoxy-D-arabino-heptonate 7-phosphate. Phosphoenolpyruvate + D-Erythrose 4-phosphate + H2O <=> 2-Dehydro-3-deoxy-D-arabino-heptonate 7-phosphate + Orthophosphate (R01826, EC 2.5.1.54). Catalysed by 3-deoxy-7-phosphoheptulonate synthase: aroG (OEG81_11410).
Step 2: 2-Dehydro-3-deoxy-D-arabino-heptonate 7-phosphate <=> 3-Dehydroquinate. 2-Dehydro-3-deoxy-D-arabino-heptonate 7-phosphate <=> 3-Dehydroquinate + Orthophosphate (R03083, EC 4.2.3.4). Catalysed by 3-dehydroquinate synthase: aroB (OEG81_17570).
Step 3: 3-Dehydroquinate <=> 3-Dehydroshikimate. 3-Dehydroquinate <=> 3-Dehydroshikimate + H2O (R03084, EC 4.2.1.10). Catalysed by 3-dehydroquinate dehydratase II: aroQ (OEG81_02780).
Step 4: 3-Dehydroshikimate <=> Shikimate. Shikimate + NADP+ <=> 3-Dehydroshikimate + NADPH + H+ (R02413, EC 1.1.1.25). Catalysed by shikimate dehydrogenase: aroE (OEG81_02750).
Step 5: Shikimate <=> Shikimate 3-phosphate. ATP + Shikimate <=> ADP + Shikimate 3-phosphate (R02412, EC 2.7.1.71). Catalysed by shikimate kinase: OEG81_17575.
Step 6: Shikimate 3-phosphate <=> 5-O-(1-Carboxyvinyl)-3-phosphoshikimate. Phosphoenolpyruvate + Shikimate 3-phosphate <=> Orthophosphate + 5-O-(1-Carboxyvinyl)-3-phosphoshikimate (R03460, EC 2.5.1.19). Catalysed by 3-phosphoshikimate 1-carboxyvinyltransferase: aroA (OEG81_11045).
Step 7: 5-O-(1-Carboxyvinyl)-3-phosphoshikimate <=> Chorismate. 5-O-(1-Carboxyvinyl)-3-phosphoshikimate <=> Chorismate + Orthophosphate (R01714, EC 4.2.3.5). Catalysed by chorismate synthase: aroC (OEG81_10100).

Tryptophan biosynthesis, chorismate => tryptophan (module M00023, complete in this genome)
Step 1: Chorismate <=> Anthranilate. Chorismate + Ammonia <=> Anthranilate + Pyruvate + H2O (R00985, EC 4.1.3.27). Catalysed by anthranilate synthase component I: trpE (OEG81_01870); anthranilate synthase component II: OEG81_01865. Alternatively: Chorismate + L-Glutamine <=> Anthranilate + Pyruvate + L-Glutamate (R00986, EC 4.1.3.27). Catalysed by anthranilate synthase component I: trpE; anthranilate synthase component II: OEG81_01865.
Step 2: Anthranilate <=> N-(5-Phospho-D-ribosyl)anthranilate. N-(5-Phospho-D-ribosyl)anthranilate + Diphosphate <=> Anthranilate + 5-Phospho-alpha-D-ribose 1-diphosphate (R01073, EC 2.4.2.18). Catalysed by anthranilate phosphoribosyltransferase: trpD (OEG81_01860).
Step 3: N-(5-Phospho-D-ribosyl)anthranilate <=> 1-(2-Carboxyphenylamino)-1-deoxy-D-ribulose 5-phosphate (R03509, EC 5.3.1.24). Catalysed by phosphoribosylanthranilate isomerase: OEG81_09995.
Step 4: 1-(2-Carboxyphenylamino)-1-deoxy-D-ribulose 5-phosphate <=> Indoleglycerol phosphate. 1-(2-Carboxyphenylamino)-1-deoxy-D-ribulose 5-phosphate <=> Indoleglycerol phosphate + CO2 + H2O (R03508, EC 4.1.1.48). Catalysed by indole-3-glycerol phosphate synthase: trpC (OEG81_01855).
Step 5: Indoleglycerol phosphate <=> L-Tryptophan. L-Serine + Indoleglycerol phosphate <=> L-Tryptophan + D-Glyceraldehyde 3-phosphate + H2O (R02722, EC 4.2.1.20). Catalysed by tryptophan synthase alpha chain: trpA (OEG81_05460); tryptophan synthase beta chain: trpB (OEG81_05455).

Glyoxylate cycle (module M00012, complete in this genome)
Step 1: Acetyl-CoA + Oxaloacetate <=> Citrate. Citrate + CoA <=> Acetyl-CoA + H2O + Oxaloacetate (R00351, EC 2.3.3.1, 2.3.3.5). Catalysed by citrate synthase: OEG81_07475, gltA (OEG81_12165), OEG81_15185; 2-methylcitrate synthase: prpC (OEG81_12210).
Step 2: Citrate <=> cis-Aconitate. Citrate <=> cis-Aconitate + H2O (R01325, EC 4.2.1.3). Catalysed by aconitate hydratase: acnA (OEG81_06045), acnA (OEG81_12245); aconitate hydratase 2 / 2-methylisocitrate dehydratase: acnB (OEG81_12240).
Step 3: cis-Aconitate <=> Isocitrate. Isocitrate <=> cis-Aconitate + H2O (R01900, EC 4.2.1.3). Catalysed by aconitate hydratase: acnA; aconitate hydratase 2 / 2-methylisocitrate dehydratase: acnB.
Step 4: Isocitrate <=> Glyoxylate. Isocitrate <=> Succinate + Glyoxylate (R00479, EC 4.1.3.1). Catalysed by isocitrate/methylisocitrate lyase: aceA (OEG81_10785).
Step 5: Acetyl-CoA + Glyoxylate <=> (S)-Malate. (S)-Malate + CoA <=> Acetyl-CoA + H2O + Glyoxylate (R00472, EC 2.3.3.9). Catalysed by malate synthase: OEG81_00220.
Step 6: (S)-Malate <=> Oxaloacetate. (S)-Malate + NAD+ <=> Oxaloacetate + NADH + H+ (R00342, EC 1.1.1.37). Catalysed by malate dehydrogenase: OEG81_12200.

Threonine biosynthesis, aspartate => homoserine => threonine (module M00018, complete in this genome)
Step 1: L-Aspartate <=> 4-Phospho-L-aspartate. ATP + L-Aspartate <=> ADP + 4-Phospho-L-aspartate (R00480, EC 2.7.2.4). Catalysed by aspartate kinase: OEG81_05015.
Step 2: 4-Phospho-L-aspartate <=> L-Aspartate 4-semialdehyde. L-Aspartate 4-semialdehyde + Orthophosphate + NADP+ <=> 4-Phospho-L-aspartate + NADPH + H+ (R02291, EC 1.2.1.11). Catalysed by aspartate-semialdehyde dehydrogenase: asd (OEG81_10020).
Step 3: L-Aspartate 4-semialdehyde <=> L-Homoserine. L-Homoserine + NAD+ <=> L-Aspartate 4-semialdehyde + NADH + H+ (R01773, EC 1.1.1.3). Catalysed by homoserine dehydrogenase: OEG81_11880. Alternatively: L-Homoserine + NADP+ <=> L-Aspartate 4-semialdehyde + NADPH + H+ (R01775, EC 1.1.1.3). Catalysed by homoserine dehydrogenase: OEG81_11880.
Step 4: L-Homoserine <=> O-Phospho-L-homoserine. ATP + L-Homoserine <=> ADP + O-Phospho-L-homoserine (R01771, EC 2.7.1.39). Catalysed by homoserine kinase type II: OEG81_10145.
Step 5: O-Phospho-L-homoserine <=> L-Threonine. O-Phospho-L-homoserine + H2O <=> L-Threonine + Orthophosphate (R01466, EC 4.2.3.1). Catalysed by threonine synthase: thrC (OEG81_11875).

Pantothenate biosynthesis, valine/L-aspartate => pantothenate (module M00119, complete in this genome)
Step 1: L-Valine <=> 3-Methyl-2-oxobutanoic acid. Reaction R01214 (OEG81_13315), as in step 5 of module M00019.
Step 2: 3-Methyl-2-oxobutanoic acid <=> 2-Dehydropantoate. 5,10-Methylenetetrahydrofolate + 3-Methyl-2-oxobutanoic acid + H2O <=> Tetrahydrofolate + 2-Dehydropantoate (R01226, EC 2.1.2.11). Catalysed by 3-methyl-2-oxobutanoate hydroxymethyltransferase: panB (OEG81_16820).
Step 3: 2-Dehydropantoate <=> (R)-Pantoate. (R)-Pantoate + NADP+ <=> 2-Dehydropantoate + NADPH + H+ (R02472, EC 1.1.1.169). Catalysed by 2-dehydropantoate 2-reductase: OEG81_00160, OEG81_12790.
Step 4: New starting compound: L-Aspartate <=> beta-Alanine. L-Aspartate <=> beta-Alanine + CO2 (R00489, EC 4.1.1.11). Catalysed by aspartate 1-decarboxylase: OEG81_16880.
Step 5: (R)-Pantoate + beta-Alanine <=> Pantothenate. ATP + (R)-Pantoate + beta-Alanine <=> AMP + Diphosphate + Pantothenate (R02473, EC 6.3.2.1). Catalysed by pantoate--beta-alanine ligase: panC (OEG81_16025).

Leucine biosynthesis, 2-oxoisovalerate => 2-oxoisocaproate (module M00432, complete in this genome)
Step 1: 3-Methyl-2-oxobutanoic acid + Acetyl-CoA <=> alpha-Isopropylmalate. alpha-Isopropylmalate + CoA <=> Acetyl-CoA + 3-Methyl-2-oxobutanoic acid + H2O (R01213, EC 2.3.3.13). Catalysed by 2-isopropylmalate synthase: leuA (OEG81_00445).
Step 2: alpha-Isopropylmalate <=> (2R,3S)-3-Isopropylmalate. alpha-Isopropylmalate <=> 2-Isopropylmaleate + H2O (R03968, EC 4.2.1.33). Catalysed by 3-isopropylmalate/(R)-2-methylmalate dehydratase large subunit: OEG81_00175, OEG81_01055, leuC (OEG81_02885), leuC (OEG81_07025), leuC (OEG81_10035), leuC (OEG81_11340); 3-isopropylmalate/(R)-2-methylmalate dehydratase small subunit: leuD (OEG81_00180), OEG81_01050, leuD (OEG81_02890), leuD (OEG81_07020), leuD (OEG81_10030), leuD (OEG81_11335). Then: (2R,3S)-3-Isopropylmalate <=> 2-Isopropylmaleate + H2O (R04001, EC 4.2.1.33). Catalysed by 3-isopropylmalate/(R)-2-methylmalate dehydratase large subunit: OEG81_00175, OEG81_01055, leuC; 3-isopropylmalate/(R)-2-methylmalate dehydratase small subunit: leuD, OEG81_01050.
Step 3: (2R,3S)-3-Isopropylmalate => 4-Methyl-2-oxopentanoate. (2R,3S)-3-Isopropylmalate + NAD+ <=> (2S)-2-Isopropyl-3-oxosuccinate + NADH + H+ (R04426, EC 1.1.1.85). Catalysed by 3-isopropylmalate dehydrogenase: leuB (OEG81_07015), leuB (OEG81_10025), OEG81_12860. Then: 4-Methyl-2-oxopentanoate + CO2 <=> (2S)-2-Isopropyl-3-oxosuccinate (R01652). Non-enzymatic.

dTDP-L-Rha biosynthesis, Glc-1P => dTDP-L-Rha (module M00793, complete in this genome)
Step 1: D-Glucose 1-phosphate <=> dTDP-glucose. dTTP + D-Glucose 1-phosphate <=> Diphosphate + dTDP-glucose (R02328, EC 2.7.7.24). Catalysed by glucose-1-phosphate thymidylyltransferase: rfbA (OEG81_01515).
Step 2: dTDP-glucose <=> dTDP-4-oxo-6-deoxy-D-glucose. dTDP-glucose <=> dTDP-4-oxo-6-deoxy-D-glucose + H2O (R06513, EC 4.2.1.46). Catalysed by dTDP-glucose 4,6-dehydratase: rffG (OEG81_00960).
Step 3: dTDP-4-oxo-6-deoxy-D-glucose <=> dTDP-4-dehydro-beta-L-rhamnose (R06514, EC 5.1.3.13). Catalysed by dTDP-4-dehydrorhamnose 3,5-epimerase: rfbC (OEG81_00865), rfbC (OEG81_01510), OEG81_06735.
Step 4: dTDP-4-dehydro-beta-L-rhamnose <=> dTDP-L-rhamnose. dTDP-L-rhamnose + NADP+ <=> dTDP-4-dehydro-beta-L-rhamnose + NADPH + H+ (R02777, EC 1.1.1.133). Catalysed by dTDP-4-dehydrorhamnose reductase: rfbD (OEG81_00870), rfbD (OEG81_01520).

Phenylalanine biosynthesis, chorismate => phenylpyruvate => phenylalanine (module M00024, complete in this genome)
Step 1: Chorismate <=> Prephenate (R01715, EC 5.4.99.5). Catalysed by chorismate mutase / prephenate dehydratase: pheA (OEG81_11060).
Step 2: Prephenate <=> Phenylpyruvate. Prephenate <=> Phenylpyruvate + H2O + CO2 (R01373, EC 4.2.1.51, 4.2.1.91). Catalysed by cyclohexadienyl dehydratase: OEG81_08160; chorismate mutase / prephenate dehydratase: pheA.
Step 3: Phenylpyruvate <=> L-Phenylalanine. L-Phenylalanine + 2-Oxoglutarate <=> Phenylpyruvate + L-Glutamate (R00694, EC 2.6.1.57, 2.6.1.9). Catalysed by histidinol-phosphate aminotransferase: hisC; aromatic-amino-acid transaminase: OEG81_07835.

Cysteine biosynthesis, serine => cysteine (module M00021, complete in this genome)
Step 1: L-Serine <=> O-Acetyl-L-serine. L-Serine + Acetyl-CoA <=> O-Acetyl-L-serine + CoA (R00586, EC 2.3.1.30). Catalysed by serine O-acetyltransferase: OEG81_07975.
Step 2: O-Acetyl-L-serine + Hydrogen sulfide <=> L-Cysteine. O-Acetyl-L-serine + Hydrogen sulfide <=> L-Cysteine + Acetate (R00897, EC 2.5.1.47). Catalysed by cysteine synthase: OEG81_04610.

Riboflavin biosynthesis, plants and bacteria, GTP => riboflavin/FMN/FAD (module M00125, partly present)
Step 1: GTP <=> 2,5-Diamino-6-(5-phospho-D-ribosylamino)pyrimidin-4(3H)-one. GTP + 4 H2O <=> Formate + 2,5-Diamino-6-(5-phospho-D-ribosylamino)pyrimidin-4(3H)-one + 2 Orthophosphate (R00425, EC 3.5.4.25). Catalysed by GTP cyclohydrolase II: ribA (OEG81_11230); 3,4-dihydroxy 2-butanone 4-phosphate synthase / GTP cyclohydrolase II: ribBA (OEG81_03360).
Step 2: 2,5-Diamino-6-(5-phospho-D-ribosylamino)pyrimidin-4(3H)-one <=> 5-Amino-6-(5'-phosphoribosylamino)uracil. 2,5-Diamino-6-(5-phospho-D-ribosylamino)pyrimidin-4(3H)-one + H2O <=> 5-Amino-6-(5'-phosphoribosylamino)uracil + Ammonia (R03459, EC 3.5.4.26). Catalysed by diaminohydroxyphosphoribosylaminopyrimidine deaminase / 5-amino-6-(5-phosphoribosylamino)uracil reductase: ribD (OEG81_02980).
Step 3: 5-Amino-6-(5'-phosphoribosylamino)uracil <=> 5-Amino-6-(5'-phospho-D-ribitylamino)uracil. 5-Amino-6-(5'-phospho-D-ribitylamino)uracil + NADP+ <=> 5-Amino-6-(5'-phosphoribosylamino)uracil + NADPH + H+ (R03458, EC 1.1.1.193). Catalysed by diaminohydroxyphosphoribosylaminopyrimidine deaminase / 5-amino-6-(5-phosphoribosylamino)uracil reductase: ribD.
Step 4: 5-Amino-6-(5'-phospho-D-ribitylamino)uracil <=> 5-Amino-6-(1-D-ribitylamino)uracil. Reaction R07280. No gene is listed for this step.
Step 5: New starting compound: D-Ribulose 5-phosphate <=> L-3,4-Dihydroxybutan-2-one 4-phosphate. D-Ribulose 5-phosphate <=> L-3,4-Dihydroxybutan-2-one 4-phosphate + Formate (R07281, EC 4.1.99.12). Catalysed by 3,4-dihydroxy 2-butanone 4-phosphate synthase / GTP cyclohydrolase II: ribBA.
